One subsystem of Path2Models BMID000000142491, a genome-scale metabolic model of Streptococcus pneumoniae SPNA45: 12 reactions and 9 genes.
The model assigns no subsystems; reactions are grouped by the KEGG pathway of their KEGG reaction, so a group may be only a fragment of its pathway. Arrows are two-way because the pipeline did not curate directions.

1. pyruvate:thiamin diphosphate acetaldehydetransferase (decarboxylating), EC 1.2.4.1, 2.2.1.6, 4.1.1.1
   H(+) + H(+) + pyruvate + Thiamine diphosphate <=> CO(2) + 2-Hydroxyethyl-ThPP  (intracellular)
   Genes: SPNA45_01433 or SPNA45_01434 or SPNA45_01612 or SPNA45_01613 or SPNA45_01431 or SPNA45_01432
   KEGG R00014

2. R03270, EC 1.2.4.1
   H(+) + [Dihydrolipoyllysine-residue acetyltransferase] S-acetyldihydrolipoyllysine + Thiamine diphosphate <=> 2-Hydroxyethyl-ThPP + Enzyme N6-(lipoyl)lysine  (intracellular)
   Genes: SPNA45_01433 or SPNA45_01434 or SPNA45_01431 or SPNA45_01432
   KEGG R03270

3. enzyme N6-(dihydrolipoyl)lysine:NAD+ oxidoreductase, EC 1.8.1.4
   H(+) + NADH(2-) + Enzyme N6-(lipoyl)lysine <=> dihydrolipoylprotein + NAD(+)  (intracellular)
   Genes: SPNA45_01431 or SPNA45_01432 or SPNA45_01433 or SPNA45_01434
   KEGG R07618

4. acetyl-CoA:enzyme N6-(dihydrolipoyl)lysine S-acetyltransferase, EC 2.3.1.12
   dihydrolipoylprotein + acetyl-CoA(4-) <=> CoA + [Dihydrolipoyllysine-residue acetyltransferase] S-acetyldihydrolipoyllysine  (intracellular)
   Genes: SPNA45_01432 or SPNA45_01431 or SPNA45_01433 or SPNA45_01434
   KEGG R02569

5. succinyl-CoA:enzyme N6-(dihydrolipoyl)lysine S-succinyltransferase, EC 2.3.1.61
   dihydrolipoylprotein + succinyl-CoA(5-) <=> CoA + [Dihydrolipoyllysine-residue succinyltransferase] S-succinyldihydrolipoyllysine  (intracellular)
   Genes: SPNA45_01431
   KEGG R02570

6. R03316, EC 1.2.4.2
   [Dihydrolipoyllysine-residue succinyltransferase] S-succinyldihydrolipoyllysine + Thiamine diphosphate <=> 3-Carboxy-1-hydroxypropyl-ThPP + Enzyme N6-(lipoyl)lysine  (intracellular)
   Genes: SPNA45_01431
   KEGG R03316

7. R00621, EC 1.2.4.2
   2 H(+) + 2-oxoglutarate + Thiamine diphosphate <=> CO(2) + 3-Carboxy-1-hydroxypropyl-ThPP  (intracellular)
   Genes: SPNA45_01431
   KEGG R00621

8. pyruvate:ferredoxin 2-oxidoreductase (CoA-acetylating), EC 1.2.7.-, 1.2.7.1
   H(+) + CO(2) + reduced ferredoxin + acetyl-CoA(4-) <=> CoA + oxidized ferredoxin + pyruvate  (intracellular)
   Genes: SPNA45_01431 or SPNA45_01432 or SPNA45_01433 or SPNA45_01434 or SPNA45_01599 or SPNA45_01781
   KEGG R01196

9. 2-oxoglutarate:ferredoxin oxidoreductase (decarboxylating), EC 1.2.7.3
   2 H(+) + CO(2) + 2 reduced ferredoxin + succinyl-CoA(5-) <=> CoA + 2 oxidized ferredoxin + 2-oxoglutarate  (intracellular)
   Genes: SPNA45_01431
   KEGG R01197

10. ATP:oxaloacetate carboxy-lyase (transphosphorylating;phosphoenolpyruvate-forming), EC 4.1.1.49
   CO(2) + ADP + phosphoenolpyruvate <=> ATP + oxaloacetate  (intracellular)
   Genes: SPNA45_01363
   KEGG R00341

11. GTP:oxaloacetate carboxy-lyase (adding GTP;phosphoenolpyruvate-forming), EC 4.1.1.32
   H(+) + oxaloacetate + GTP <=> CO(2) + GDP(2-) + phosphoenolpyruvate  (intracellular)
   Genes: SPNA45_01363
   KEGG R00431

12. ITP:oxaloacetate carboxy-lyase (adding ITP; phosphoenolpyruvate-forming), EC 4.1.1.32, 4.1.1.49
   H(+) + CO(2) + phosphoenolpyruvate + IDP <=> ITP(3-) + oxaloacetate  (intracellular)
   Genes: SPNA45_01363
   KEGG R00726

Subsystem: Citrate cycle (TCA cycle)